Thiamine metabolism in Acinetobacter pittii TG6411
Subsystem of AGORA2 Acinetobacter pittii TG6411, a genome-scale metabolic model of Acinetobacter pittii TG6411, version 2.01. It holds 14 reactions and 18 genes.

- 5-amino-1-(5-phospho-D-ribosyl)imidazole + H2O -> 4-Amino-5-hydroxymethyl-2-methylpyrimidine + glycolaldehyde + 0.5 O2 + phosphate in the cytosol. 4-amino-5-hydroxymethyl-2-methylpyrimidine synthetase, encoded by B801_RS0115365.
- 4-Amino-5-hydroxymethyl-2-methylpyrimidine + ATP -> 4-Amino-2-methyl-5-phosphomethylpyrimidine + ADP + H+ in the cytosol. hydroxymethylpyrimidine kinase (ATP) (EC 2.7.1.49), encoded by B801_RS0112270.
- 4-Amino-2-methyl-5-phosphomethylpyrimidine + ATP -> 2-Methyl-4-amino-5-hydroxymethylpyrimidine diphosphate + ADP in the cytosol. phosphomethylpyrimidine kinase (EC 2.7.4.7), encoded by 1221309.3.2400_18.peg.
- 2-Methyl-4-amino-5-hydroxymethylpyrimidine diphosphate + 4-Methyl-5-(2-phosphoethyl)-thiazole + H+ -> Diphosphate + Thiamin monophosphate in the cytosol. thiamine-phosphate diphosphorylase (EC 2.5.1.3), encoded by B801_RS0107665.
- H2O + Thiamin monophosphate -> phosphate + Thiamin in the cytosol. Thiamin Phosphatase (EC 3.1.3.1, 3.1.3.100, 3.1.3.2), encoded by WP_017399790.1.
- ATP + Thiamin monophosphate -> ADP + Thiamine diphosphate in the cytosol. thiamine-phosphate kinase (EC 2.7.4.16), encoded by B801_RS0105410.
- 2-Methyl-4-amino-5-hydroxymethylpyrimidine diphosphate + 4-Methyl-5-[2-(phosphonooxy)ethyl]-1,3-thiazole-2-carboxylate + 2 H+ <-> CO2 + Diphosphate + Thiamin monophosphate in the cytosol. Thiamine-phosphate diphosphorylase, encoded by 1221309.3.1493_5.peg.
- 5-amino-1-(5-phospho-D-ribosyl)imidazole + H2O + NAD+ -> 4-Amino-2-methyl-5-phosphomethylpyrimidine + 2 Formate + 3 H+ + NADH in the cytosol. 4-amino-2-methyl-5-phosphomethylpyrimidine synthetase, no gene assigned.
- 5-amino-1-(5-phospho-D-ribosyl)imidazole + S-Adenosyl-L-methionine -> 4-Amino-2-methyl-5-phosphomethylpyrimidine + carbon monoxide + 5-Deoxyadenosine + Formate + 2 H+ + L-methionine in the cytosol. 4-amino-2-methyl-5-phosphomethylpyrimidine synthetase, encoded by 1221309.3.2988_16.peg.
- Glycine + O2 -> Hydrogen peroxide + Iminoglycine in the cytosol. Glycine oxidase (EC 1.4.3.19), encoded by 1221309.3.855.peg.
- 1-deoxy-D-xylulose 5-phosphate + Iminoglycine + Thiocarboxy-[ThiS protein] <-> 2-[(2R,5Z)-2-Carboxy-4-methylthiazol-5(2H)-ylidene]ethyl phosphate + 2 H2O + H+ + [ThiS protein] in the cytosol. Thiazole synthase, encoded by 1221309.3.263.peg.
- Glycine + H2O + O2 -> glyoxylate + Hydrogen peroxide + Ammonium in the cytosol. Glycine oxidase (EC 1.4.3.19, 1.4.3.3), encoded by B801_RS0104425.
- 4-Methyl-5-(2-hydroxyethyl)-thiazole + ATP -> 4-Methyl-5-(2-phosphoethyl)-thiazole + ADP + H+ in the cytosol. hydroxyethylthiazole kinase (EC 2.7.1.50), encoded by WP_017398422.1 or B801_RS0100230.
- ATP + L-cysteine + 1-deoxy-D-xylulose 5-phosphate + L-tyrosine -> 4-Hydroxy-benzyl alcohol + 4-Methyl-5-(2-phosphoethyl)-thiazole + L-alanine + AMP + CO2 + H2O + H+ + Diphosphate in the cytosol. thiazole phosphate synthesis, encoded by B801_RS0101350 and (WP_017399103.1 or B801_RS0106220) and B801_RS0101345 and unknown genes and B801_RS0115165.

Genes: B801_RS0115365, 1221309.3.2988_16.peg, 1221309.3.263.peg, 1221309.3.855.peg, B801_RS0104425, WP_017398422.1, B801_RS0100230, B801_RS0112270, 1221309.3.2400_18.peg, WP_017399790.1, B801_RS0101350, WP_017399103.1, B801_RS0106220, B801_RS0101345, B801_RS0115165, B801_RS0105410, B801_RS0107665, 1221309.3.1493_5.peg